Klebsiella_variicola_Metacyc (JunGeng/Microbiota-D3): 3-hydroxypropanoate cycle
Organism: Klebsiella variicola
5 reactions and 7 genes.

reaction | equation | compartment | EC | gene rule | PMID
carbonic anhydrase;carbonate dehydratase;beta-carbonic anhydrase | hydrogencarbonate + H+ ⇌ CO2 + H2O | system | 4.2.1.1 | WP_008804599.1 | 2433278
acrylyl-CoA reductase | acryloyl-CoA + NADPH + H+ → NADP+ + propanoyl-CoA | system | 1.3.1.84 | WP_040968704.1 | -
malonic semialdehyde reductase;malonate semialdehyde reductase;3-hydroxypropionate:NADP+ oxidoreductase | 3-oxopropanoate + NADPH + H+ → 3-hydroxypropanoate + NADP+ | system | 1.1.1.298 | WP_008805005.1 or WP_040975239.1 | -
acetyl-CoA carboxyltransferase;acetyl-CoA carboxylase;acetyl-CoA carboxytransferase;acetyl/propionyl-coa carboxylase alpha chain;Biotin carboxylase;acetyl CoA carboxytransferase | acetyl-CoA + a [BCCP dimer]-N6-carboxybiotinyl-L-lysine → malonyl-CoA + a [BCCP dimer]-N6-biotinyl-L-lysine | system | 2.1.3.15 | WP_008807345.1 or WP_040968761.1 | -
biotin carboxylase;Biotin carboxylase | ATP + hydrogencarbonate + a [BCCP dimer]-N6-biotinyl-L-lysine → ADP + H+ + phosphate + a [BCCP dimer]-N6-carboxybiotinyl-L-lysine | system | 6.3.4.14 | WP_008806697.1 | -